# Metabolic pathways - Mesoflavibacter sp. HG96 (part 6 of 6)
KEGG pathway mesq01100
Organism: Mesoflavibacter sp. HG96 (Prokaryotes > Bacteria > Bacteroidota > Mesoflavibacter)
Genes are placed on KEGG's reference pathway by orthology. The organism may not use every step.
Only part of this genome's gene assignments is listed here.

[Further reactions]
- NAD+ <=> NADP+. ATP + NAD+ <=> ADP + NADP+ (R00104, EC 2.7.1.23). Catalysed by NAD+ kinase: C7H62_1481.
- NAD+ <=> Nicotinamide. NAD+ + Histone N6-acetyl-L-lysine + H2O <=> Nicotinamide + Histone-L-lysine + O-Acetyl-ADP-ribose + H+ (R10633, EC 2.3.1.286). Catalysed by NAD-dependent protein deacetylase/lipoamidase: C7H62_0066.
- NAD+ <=> Nicotinamide. NAD+ + Protein N6-acetyl-L-lysine + H2O <=> Nicotinamide + Protein lysine + O-Acetyl-ADP-ribose + H+ (R10634, EC 2.3.1.286). Catalysed by NAD-dependent protein deacetylase/lipoamidase: C7H62_0066.
- dGDP <=> dGTP. dGTP + Pyruvate <=> dGDP + Phosphoenolpyruvate (R01858, EC 2.7.1.40). Catalysed by pyruvate kinase: C7H62_1186.
- dGDP <=> dGMP. ATP + dGMP <=> ADP + dGDP (R02090, EC 2.7.4.8). Catalysed by guanylate kinase: C7H62_1244.
- dCDP <=> dCMP. ATP + dCMP <=> ADP + dCDP (R01665, EC 2.7.4.25). Catalysed by CMP/dCMP kinase: C7H62_2305.
- 4-Methyl-2-oxopentanoate <=> L-Leucine. L-Leucine + H2O + NAD+ <=> 4-Methyl-2-oxopentanoate + Ammonia + NADH + H+ (R01088, EC 1.4.1.9). Catalysed by leucine dehydrogenase: C7H62_0172.
- Links Enzyme N6-(lipoyl)lysine + 4-Methyl-2-oxopentanoate and [Dihydrolipoyllysine-residue (2-methylpropanoyl)transferase] S-(3-methylbutanoyl)dihydrolipoyllysine. 4-Methyl-2-oxopentanoate + Enzyme N6-(lipoyl)lysine <=> [Dihydrolipoyllysine-residue (2-methylpropanoyl)transferase] S-(3-methylbutanoyl)dihydrolipoyllysine + CO2 (R01702, EC 1.2.4.4). Catalysed by 2-oxoisovalerate dehydrogenase E1 component: C7H62_2430.
- L-Alanine <=> Pyruvate. L-Alanine + NAD+ + H2O <=> Pyruvate + Ammonia + NADH + H+ (R00396, EC 1.4.1.1). Catalysed by alanine dehydrogenase: C7H62_2501.
- L-Alanine <=> D-Alanine (R00401, EC 5.1.1.1). Catalysed by alanine racemase: C7H62_1155.
- 4-Guanidinobutanamide <=> 4-Guanidinobutanoate. 4-Guanidinobutanamide + H2O <=> 4-Guanidinobutanoate + Ammonia (R03180, EC 3.5.1.4). Catalysed by amidase: C7H62_1901.
- Indole <=> L-Tryptophan. L-Serine + Indole <=> L-Tryptophan + H2O (R00674, EC 4.2.1.20). Catalysed by tryptophan synthase alpha chain: C7H62_0331; tryptophan synthase beta chain: C7H62_0329.
- Pyridoxal phosphate <=> Pyridoxamine phosphate. Pyridoxamine phosphate + H2O + Oxygen <=> Pyridoxal phosphate + Ammonia + Hydrogen peroxide (R00277, EC 1.4.3.5). Catalysed by pyridoxamine 5'-phosphate oxidase: C7H62_2313.
- Pregnenolone <=> 3beta-Hydroxypregn-5-en-20-one sulfate. Pregnenolone + 3'-Phosphoadenylyl sulfate <=> 3beta-Hydroxypregn-5-en-20-one sulfate + Adenosine 3',5'-bisphosphate (R08978, EC 2.8.2.2). Catalysed by alcohol sulfotransferase: C7H62_1064.
- Dehydroepiandrosterone <=> Dehydroepiandrosterone sulfate. 3'-Phosphoadenylyl sulfate + Dehydroepiandrosterone <=> Adenosine 3',5'-bisphosphate + Dehydroepiandrosterone sulfate (R03405, EC 2.8.2.2). Catalysed by alcohol sulfotransferase: C7H62_1064.
- Thymidine <=> dTMP. ATP + Thymidine <=> ADP + dTMP (R01567, EC 2.7.1.21). Catalysed by thymidine kinase: C7H62_1156.
- dTTP <=> dTMP. dTTP + H2O <=> dTMP + Diphosphate (R11323, EC 3.6.1.-). Catalysed by nucleoside triphosphate pyrophosphatase: C7H62_2049.
- Thymidine <=> dTMP. dTMP + H2O <=> Thymidine + Orthophosphate (R01569, EC 3.1.3.5). Catalysed by 5'-nucleotidase: C7H62_2719; 5'/3'-nucleotidase: C7H62_0697.
- 3-Hydroxypimeloyl-CoA <=> 3-Oxopimeloyl-CoA. 3-Hydroxypimeloyl-CoA + NAD+ <=> 3-Oxopimeloyl-CoA + NADH + H+ (R05305, EC 1.1.1.35). Catalysed by 3-hydroxyacyl-CoA dehydrogenase: C7H62_0125.
- 3-Oxopimeloyl-CoA <=> Glutaryl-CoA. 3-Oxopimeloyl-CoA + CoA <=> Glutaryl-CoA + Acetyl-CoA (R05586, EC 2.3.1.16). Catalysed by acetyl-CoA acyltransferase: C7H62_0126.
- Biotin <=> Biotinyl-5'-AMP. ATP + Biotin <=> Diphosphate + Biotinyl-5'-AMP (R01074, EC 6.3.4.15). Catalysed by BirA family transcriptional regulator, biotin operon repressor / biotin---[acetyl-CoA-carboxylase] ligase: C7H62_0350.
- Biotinyl-5'-AMP <=> Holo-[carboxylase]. Biotinyl-5'-AMP + Apo-[carboxylase] <=> AMP + Holo-[carboxylase] (R05145, EC 6.3.4.15). Catalysed by BirA family transcriptional regulator, biotin operon repressor / biotin---[acetyl-CoA-carboxylase] ligase: C7H62_0350.
- HCO3- <=> CO2. HCO3- + H+ <=> CO2 + H2O (R10092, EC 4.2.1.1). Catalysed by carbonic anhydrase: C7H62_1216.
- Starch <=> Dextrin. Starch <=> Dextrin + Maltose (R02112, EC 3.2.1.1). Catalysed by alpha-amylase: C7H62_0730.
- Maltodextrin <=> Maltose. Maltodextrin + H2O <=> Maltose (R11262, EC 3.2.1.1). Catalysed by alpha-amylase: C7H62_0730.
- Maltose <=> D-Glucose. Maltose + H2O <=> 2 D-Glucose (R00028, EC 3.2.1.20). Catalysed by alpha-glucosidase: C7H62_2293.
- Maltose <=> D-Glucose. Maltose + Orthophosphate <=> D-Glucose + beta-D-Glucose 1-phosphate (R01555, EC 2.4.1.8). Catalysed by maltose phosphorylase: C7H62_0731.
- Tetrahydrobiopterin <=> 4a-Hydroxytetrahydrobiopterin. L-Phenylalanine + Tetrahydrobiopterin + Oxygen <=> L-Tyrosine + 4a-Hydroxytetrahydrobiopterin (R07211, EC 1.14.16.1). Catalysed by phenylalanine-4-hydroxylase: C7H62_1594.
- 4a-Hydroxytetrahydrobiopterin <=> Dihydrobiopterin. 4a-Hydroxytetrahydrobiopterin <=> Dihydrobiopterin + H2O (R04734, EC 4.2.1.96). Catalysed by 4a-hydroxytetrahydrobiopterin dehydratase: C7H62_2339.
- Tetrahydrobiopterin <=> 7,8-Dihydrobiopterin. Tetrahydrobiopterin + NADP+ <=> 7,8-Dihydrobiopterin + NADPH + H+ (R11765, EC 1.5.1.3). Catalysed by dihydrofolate reductase: C7H62_1504.
- O-Acetyl-L-serine <=> S-Sulfo-L-cysteine. O-Acetyl-L-serine + Thiosulfate <=> S-Sulfo-L-cysteine + Acetate (R03132, EC 2.5.1.144). Catalysed by S-sulfo-L-cysteine synthase (O-acetyl-L-serine-dependent): C7H62_0586.
- Naringenin <=> Naringenin 7-O-beta-D-glucoside. Naringenin 7-O-beta-D-glucoside + H2O <=> Naringenin + beta-D-Glucose (R13081, EC 3.2.1.21). Catalysed by beta-glucosidase: C7H62_0925, C7H62_2161.
- (S)-4-Hydroxymandelonitrile <=> Dhurrin. Dhurrin + H2O <=> (S)-4-Hydroxymandelonitrile + beta-D-Glucose (R10035, EC 3.2.1.21). Catalysed by beta-glucosidase: C7H62_0925, C7H62_2161.
- Propanoate <=> Propanoyl-CoA. ATP + Propanoate + CoA <=> AMP + Diphosphate + Propanoyl-CoA (R00925, EC 6.2.1.1, 6.2.1.17). Catalysed by acetyl-CoA synthetase: C7H62_2227; propionyl-CoA synthetase: C7H62_2226.
- D-Tagatose 6-phosphate <=> D-Tagatose 1,6-bisphosphate. D-Tagatose 6-phosphate + ATP <=> D-Tagatose 1,6-bisphosphate + ADP (R03236, EC 2.7.1.11). Catalysed by 6-phosphofructokinase 1: C7H62_2394.
- D-Tagatose 6-phosphate <=> D-Tagatose 1,6-bisphosphate. CTP + D-Tagatose 6-phosphate <=> CDP + D-Tagatose 1,6-bisphosphate (R03237, EC 2.7.1.11). Catalysed by 6-phosphofructokinase 1: C7H62_2394.
- D-Tagatose 6-phosphate <=> D-Tagatose 1,6-bisphosphate. UTP + D-Tagatose 6-phosphate <=> UDP + D-Tagatose 1,6-bisphosphate (R03238, EC 2.7.1.11). Catalysed by 6-phosphofructokinase 1: C7H62_2394.
- D-Tagatose 6-phosphate <=> D-Tagatose 1,6-bisphosphate. ITP + D-Tagatose 6-phosphate <=> IDP + D-Tagatose 1,6-bisphosphate (R03239, EC 2.7.1.11). Catalysed by 6-phosphofructokinase 1: C7H62_2394.
- 4-Aminobutyraldehyde <=> 4-Aminobutanoate. 4-Aminobutyraldehyde + NADP+ + H2O <=> 4-Aminobutanoate + NADPH + H+ (R01986, EC 1.2.1.3). Catalysed by aldehyde dehydrogenase (NAD+): C7H62_2624.
- 4-Aminobutyraldehyde <=> 4-Aminobutanoate. 4-Aminobutyraldehyde + NAD+ + H2O <=> 4-Aminobutanoate + NADH + H+ (R02549, EC 1.2.1.3). Catalysed by aldehyde dehydrogenase (NAD+): C7H62_2624.
- Putrescine <=> N-Acetylputrescine. Acetyl-CoA + Putrescine <=> CoA + N-Acetylputrescine (R01154, EC 2.3.1.57). Catalysed by diamine N-acetyltransferase: C7H62_0007.
- N1-(3-Aminopropyl)agmatine <=> Spermidine. N1-(3-Aminopropyl)agmatine + H2O <=> Spermidine + Urea (R10347, EC 3.5.3.24). Catalysed by N1-aminopropylagmatine ureohydrolase: C7H62_0678.
- 5-Hydroxy-N-formylkynurenine <=> 5-Hydroxykynurenine. 5-Hydroxy-N-formylkynurenine + H2O <=> 5-Hydroxykynurenine + Formate (R04911, EC 3.5.1.9). Catalysed by arylformamidase: C7H62_0761.
- L-Glutamate 5-semialdehyde <=> L-Glutamate. L-Glutamate 5-semialdehyde + NAD+ + H2O <=> L-Glutamate + NADH + H+ (R00245, EC 1.2.1.88). Catalysed by 1-pyrroline-5-carboxylate dehydrogenase: C7H62_0457.
- 3'-Phosphoadenylyl sulfate <=> Adenylyl sulfate. 3'-Phosphoadenylyl sulfate + H2O <=> Adenylyl sulfate + Orthophosphate (R00508, EC 3.1.3.7). Catalysed by 3'(2'), 5'-bisphosphate nucleotidase: C7H62_1073; bifunctional oligoribonuclease and PAP phosphatase NrnA: C7H62_0233.
- sn-Glycerol 3-phosphate <=> Glycerone phosphate. sn-Glycerol 3-phosphate + NAD+ <=> Glycerone phosphate + NADH + H+ (R00842, EC 1.1.1.94). Catalysed by glycerol-3-phosphate dehydrogenase (NAD(P)+): C7H62_1237.
- sn-Glycerol 3-phosphate <=> Glycerone phosphate. sn-Glycerol 3-phosphate + NADP+ <=> Glycerone phosphate + NADPH + H+ (R00844, EC 1.1.1.94). Catalysed by glycerol-3-phosphate dehydrogenase (NAD(P)+): C7H62_1237.
- 1,2-Diacyl-sn-glycerol <=> Phosphatidate. ATP + 1,2-Diacyl-sn-glycerol <=> ADP + Phosphatidate (R02240, EC 2.7.1.107). Catalysed by diacylglycerol kinase (ATP): C7H62_2660.
- N-Acetyl-D-glucosamine 6-phosphate <=> N-Acetylmuramic acid 6-phosphate. (R)-Lactate + N-Acetyl-D-glucosamine 6-phosphate <=> N-Acetylmuramic acid 6-phosphate + H2O (R08555, EC 4.2.1.126). Catalysed by N-acetylmuramic acid 6-phosphate etherase: C7H62_2034.
- Cardiolipin <=> Phosphatidylglycerol. 2 Phosphatidylglycerol <=> Cardiolipin + Glycerol (R07390, EC 2.7.8.-). Catalysed by cardiolipin synthase A/B: C7H62_0098.
- D-Glucose 6-phosphate <=> D-Fructose 6-phosphate (R00771, EC 5.3.1.9). Catalysed by glucose-6-phosphate isomerase: C7H62_1301.
- Glutathione <=> Cys-Gly. Glutathione + H2O <=> Cys-Gly + L-Glutamate (R00494, EC 3.4.19.13). Catalysed by gamma-glutamyltranspeptidase / glutathione hydrolase: C7H62_2113.
- Cys-Gly <=> Glycine + L-Cysteine. Cys-Gly + H2O <=> L-Cysteine + Glycine (R00899, EC 3.4.11.2, 3.4.13.-). Catalysed by aminopeptidase N: C7H62_2085; dipeptidase D: C7H62_0238.
- Glutathione <=> (5-L-Glutamyl)-L-amino acid. Glutathione + L-Amino acid <=> Cys-Gly + (5-L-Glutamyl)-L-amino acid (R01262, EC 2.3.2.2). Catalysed by gamma-glutamyltranspeptidase / glutathione hydrolase: C7H62_2113.
- R-S-Glutathione <=> R-S-Cysteinylglycine. R-S-Glutathione + H2O <=> R-S-Cysteinylglycine + L-Glutamate (R03916, EC 2.3.2.2). Catalysed by gamma-glutamyltranspeptidase / glutathione hydrolase: C7H62_2113.
- R-S-Cysteinylglycine <=> S-Substituted L-cysteine. R-S-Cysteinylglycine + H2O <=> S-Substituted L-cysteine + Glycine (R04951, EC 3.4.11.2, 3.4.13.-). Catalysed by aminopeptidase N: C7H62_2085; dipeptidase D: C7H62_0238.
- Glutathione disulfide <=> Glutathione. Hydrogen peroxide + 2 Glutathione <=> Glutathione disulfide + 2 H2O (R00274, EC 1.11.1.9). Catalysed by glutathione peroxidase: C7H62_0030.
- Nitroalkane <=> Nitrite. Ethylnitronate + Oxygen + Reduced FMN <=> Acetaldehyde + Nitrite + FMN + H2O (R00025, EC 1.13.12.16). Catalysed by nitronate monooxygenase: C7H62_2613.
- L-Asparagine <=> L-Aspartate. L-Asparagine + H2O <=> L-Aspartate + Ammonia (R00485, EC 3.5.1.1). Catalysed by L-asparaginase: C7H62_1393; L-asparaginase / beta-aspartyl-peptidase: C7H62_1198.
- L-Asparagine <=> L-Aspartate. ATP + L-Aspartate + L-Glutamine + H2O <=> AMP + Diphosphate + L-Asparagine + L-Glutamate (R00578, EC 6.3.5.4). Catalysed by asparagine synthase (glutamine-hydrolysing): C7H62_1727.
- ITP <=> IMP. ITP + H2O <=> IMP + Diphosphate (R00720, EC 3.6.1.66). Catalysed by XTP/dITP diphosphohydrolase: C7H62_0062.
- ITP <=> IDP. ATP + IDP <=> ADP + ITP (R00722, EC 2.7.4.6). Catalysed by nucleoside-diphosphate kinase: C7H62_0232.
- Ethanol <=> Acetaldehyde. Ethanol + NADP+ <=> Acetaldehyde + NADPH + H+ (R00746, EC 1.1.1.2). Catalysed by alcohol/geraniol dehydrogenase (NADP+): C7H62_2232.
- Dolichyl phosphate D-mannose <=> GDP-mannose + Dolichyl phosphate. GDP-mannose + Dolichyl phosphate <=> GDP + Dolichyl phosphate D-mannose (R01009, EC 2.4.1.83). Catalysed by dolichol-phosphate mannosyltransferase: C7H62_0811.
- O-Acetyl-L-homoserine <=> L-Homocysteine. O-Acetyl-L-homoserine + Hydrogen sulfide <=> L-Homocysteine + Acetate (R01287, EC 2.5.1.49). Catalysed by O-acetylhomoserine (thiol)-lyase: C7H62_0596.
- 2-Oxosuccinamate <=> Oxaloacetate. 2-Oxosuccinamate + H2O <=> Oxaloacetate + Ammonia (R00348, EC 3.5.1.3). Catalysed by omega-amidase: C7H62_0873.
- Acyl-[acyl-carrier protein] <=> trans-2,3-Dehydroacyl-[acyl-carrier protein]. Acyl-[acyl-carrier protein] + NADP+ <=> trans-2,3-Dehydroacyl-[acyl-carrier protein] + NADPH + H+ (R01404, EC 1.3.1.10). Catalysed by enoyl-[acyl-carrier protein] reductase I: C7H62_2709.
- Cob(I)alamin <=> Cobamide coenzyme. ATP + Cob(I)alamin <=> Triphosphate + Cobamide coenzyme (R01492, EC 2.5.1.17). Catalysed by cob(I)alamin adenosyltransferase: C7H62_1933.
- Deoxycytidine <=> dCMP. dCMP + H2O <=> Deoxycytidine + Orthophosphate (R01664, EC 3.1.3.5). Catalysed by 5'-nucleotidase: C7H62_2719; 5'/3'-nucleotidase: C7H62_0697.
- Deoxycytidine <=> dCMP. ATP + Deoxycytidine <=> ADP + dCMP (R01666, EC 2.7.1.74). Catalysed by deoxyadenosine/deoxycytidine kinase: C7H62_1517.
- Pyridoxal <=> Pyridoxamine. Pyridoxamine + H2O + Oxygen <=> Pyridoxal + Ammonia + Hydrogen peroxide (R01710, EC 1.4.3.5). Catalysed by pyridoxamine 5'-phosphate oxidase: C7H62_2313.
- Pyridoxal <=> Pyridoxine. Pyridoxine + Oxygen <=> Pyridoxal + Hydrogen peroxide (R01711, EC 1.4.3.5). Catalysed by pyridoxamine 5'-phosphate oxidase: C7H62_2313.
- (R)-S-Lactoylglutathione <=> (R)-Lactate. (R)-S-Lactoylglutathione + H2O <=> Glutathione + (R)-Lactate (R01736, EC 3.1.2.6). Catalysed by hydroxyacylglutathione hydrolase: C7H62_2184.
- O-Acetyl-L-homoserine <=> L-Homocysteine. O-Acetyl-L-homoserine + Thiosulfate + Thioredoxin + H+ <=> L-Homocysteine + Sulfite + Thioredoxin disulfide + Acetate (R02026). Catalysed by O-acetylhomoserine (thiol)-lyase: C7H62_0596.
- Imidazole-4-acetaldehyde <=> Imidazole-4-acetate. Imidazole-4-acetaldehyde + NAD+ + H2O <=> Imidazole-4-acetate + NADH + H+ (R04065, EC 1.2.1.3). Catalysed by aldehyde dehydrogenase (NAD+): C7H62_2624.
- Nicotinamide-beta-riboside <=> Nicotinamide. Nicotinamide-beta-riboside + Orthophosphate <=> Nicotinamide + alpha-D-Ribose 1-phosphate (R02294, EC 2.4.2.1). Catalysed by purine-nucleoside phosphorylase: C7H62_0717; purine-nucleoside phosphorylase: C7H62_2688.
- Nicotinamide-beta-riboside <=> Nicotinamide D-ribonucleotide. Nicotinamide D-ribonucleotide + H2O <=> Nicotinamide-beta-riboside + Orthophosphate (R02323, EC 3.1.3.5). Catalysed by 5'-nucleotidase: C7H62_2719; 5'/3'-nucleotidase: C7H62_0697.
- Nicotinamide D-ribonucleotide <=> NAD+. ATP + Nicotinamide D-ribonucleotide <=> Diphosphate + NAD+ (R00137, EC 2.7.7.18). Catalysed by nicotinate-nucleotide adenylyltransferase: C7H62_1243.
- Deoxycytidine <=> Deoxyuridine. Deoxycytidine + H2O <=> Deoxyuridine + Ammonia (R02485, EC 3.5.4.5). Catalysed by cytidine deaminase: C7H62_0381.
- Deoxyuridine <=> dUMP. ATP + Deoxyuridine <=> ADP + dUMP (R02099, EC 2.7.1.21). Catalysed by thymidine kinase: C7H62_1156.
- Deoxyuridine <=> dUMP. dUMP + H2O <=> Deoxyuridine + Orthophosphate (R02102, EC 3.1.3.5). Catalysed by 5'-nucleotidase: C7H62_2719; 5'/3'-nucleotidase: C7H62_0697.
- Deoxyuridine <=> Uracil. Deoxyuridine + Orthophosphate <=> Uracil + 2-Deoxy-D-ribose 1-phosphate (R02484, EC 2.4.2.3, 2.4.2.1). Catalysed by uridine phosphorylase: C7H62_2426; purine-nucleoside phosphorylase: C7H62_0717; purine-nucleoside phosphorylase: C7H62_2688.
- beta-D-Fructose 6-phosphate <=> alpha-D-Glucose 6-phosphate. alpha-D-Glucose 6-phosphate <=> beta-D-Fructose 6-phosphate (R02740, EC 5.3.1.9). Catalysed by glucose-6-phosphate isomerase: C7H62_1301.
- 2-Deoxy-D-ribose 5-phosphate <=> D-Glyceraldehyde 3-phosphate. 2-Deoxy-D-ribose 5-phosphate <=> D-Glyceraldehyde 3-phosphate + Acetaldehyde (R01066, EC 4.1.2.4). Catalysed by deoxyribose-phosphate aldolase: C7H62_2687.
- 3-Oxoacyl-[acyl-carrier protein] <=> (3R)-3-Hydroxyacyl-[acyl-carrier protein]. (3R)-3-Hydroxyacyl-[acyl-carrier protein] + NADP+ <=> 3-Oxoacyl-[acyl-carrier protein] + NADPH + H+ (R02767, EC 1.1.1.100). Catalysed by 3-oxoacyl-[acyl-carrier protein] reductase: C7H62_0029, C7H62_0378, C7H62_1602, C7H62_1647, C7H62_2488.
- (3R)-3-Hydroxyacyl-[acyl-carrier protein] <=> trans-2,3-Dehydroacyl-[acyl-carrier protein]. (3R)-3-Hydroxyacyl-[acyl-carrier protein] <=> trans-2,3-Dehydroacyl-[acyl-carrier protein] + H2O (R10208, EC 4.2.1.59). Catalysed by UDP-3-O-[3-hydroxymyristoyl] N-acetylglucosamine deacetylase / 3-hydroxyacyl-[acyl-carrier-protein] dehydratase: C7H62_2494.
- UDP-N-acetylmuramoyl-L-alanine <=> UDP-N-acetylmuramoyl-L-alanyl-D-glutamate. ATP + UDP-N-acetylmuramoyl-L-alanine + D-Glutamate <=> ADP + Orthophosphate + UDP-N-acetylmuramoyl-L-alanyl-D-glutamate (R02783, EC 6.3.2.9). Catalysed by UDP-N-acetylmuramoylalanine--D-glutamate ligase: C7H62_0665.
- UDP-N-acetylmuramoyl-L-alanyl-gamma-D-glutamyl-L-lysine <=> UDPMurNAc(oyl-L-Ala-D-gamma-Glu-L-Lys-D-Ala-D-Ala). ATP + UDP-N-acetylmuramoyl-L-alanyl-gamma-D-glutamyl-L-lysine + D-Alanyl-D-alanine <=> ADP + Orthophosphate + UDPMurNAc(oyl-L-Ala-D-gamma-Glu-L-Lys-D-Ala-D-Ala) (R04573, EC 6.3.2.10). Catalysed by UDP-N-acetylmuramoyl-tripeptide--D-alanyl-D-alanine ligase: C7H62_0385.
- UDPMurNAc(oyl-L-Ala-D-gamma-Glu-L-Lys-D-Ala-D-Ala) <=> MurAc(oyl-L-Ala-D-gamma-Glu-L-Lys-D-Ala-D-Ala)-diphospho-undecaprenol. UDPMurNAc(oyl-L-Ala-D-gamma-Glu-L-Lys-D-Ala-D-Ala) + di-trans,poly-cis-Undecaprenyl phosphate <=> UMP + MurAc(oyl-L-Ala-D-gamma-Glu-L-Lys-D-Ala-D-Ala)-diphospho-undecaprenol (R05629, EC 2.7.8.13). Catalysed by phospho-N-acetylmuramoyl-pentapeptide-transferase: C7H62_0666.
- MurAc(oyl-L-Ala-D-gamma-Glu-L-Lys-D-Ala-D-Ala)-diphospho-undecaprenol <=> Undecaprenyl-diphospho-N-acetylmuramoyl-(N-acetylglucosamine)-L-alanyl-gamma-D-glutamyl-L-lysyl-D-alanyl-D-alanine. MurAc(oyl-L-Ala-D-gamma-Glu-L-Lys-D-Ala-D-Ala)-diphospho-undecaprenol + UDP-N-acetyl-alpha-D-glucosamine <=> Undecaprenyl-diphospho-N-acetylmuramoyl-(N-acetylglucosamine)-L-alanyl-gamma-D-glutamyl-L-lysyl-D-alanyl-D-alanine + UDP (R05662, EC 2.4.1.227). Catalysed by UDP-N-acetylglucosamine--N-acetylmuramyl-(pentapeptide) pyrophosphoryl-undecaprenol N-acetylglucosamine transferase: C7H62_0663.
- XTP <=> Xanthosine 5'-phosphate. XTP + H2O <=> Xanthosine 5'-phosphate + Diphosphate (R02720, EC 3.6.1.66). Catalysed by XTP/dITP diphosphohydrolase: C7H62_0062.
- Pantetheine <=> Pantetheine 4'-phosphate. ATP + Pantetheine <=> ADP + Pantetheine 4'-phosphate (R02971, EC 2.7.1.33). Catalysed by type III pantothenate kinase: C7H62_0712.
- UDP-N-acetylmuramoyl-L-alanine <=> UDP-N-acetylmuramate. ATP + UDP-N-acetylmuramate + L-Alanine <=> ADP + Orthophosphate + UDP-N-acetylmuramoyl-L-alanine (R03193, EC 6.3.2.8). Catalysed by UDP-N-acetylmuramate--alanine ligase: C7H62_0662.
- 4-Trimethylammoniobutanal <=> 4-Trimethylammoniobutanoate. 4-Trimethylammoniobutanal + NAD+ + H2O <=> 4-Trimethylammoniobutanoate + NADH + H+ (R03283, EC 1.2.1.3). Catalysed by aldehyde dehydrogenase (NAD+): C7H62_2624.
- 3'-AMP <=> Adenosine. 3'-AMP + H2O <=> Adenosine + Orthophosphate (R01562, EC 3.1.3.6). Catalysed by 5'/3'-nucleotidase: C7H62_0697.
- 3'-UMP <=> Uridine. 3'-UMP + H2O <=> Uridine + Orthophosphate (R01877, EC 3.1.3.6). Catalysed by 5'/3'-nucleotidase: C7H62_0697.
- Carbamate <=> Carbamoyl phosphate. ATP + Carbamate <=> ADP + Carbamoyl phosphate (R01395, EC 6.3.5.5). Catalysed by carbamoyl-phosphate synthase large subunit: C7H62_0094, C7H62_1942; carbamoyl-phosphate synthase small subunit: C7H62_1703.
- D-Allose 6-phosphate <=> D-Allulose 6-phosphate (R09030, EC 5.3.1.6). Catalysed by ribose 5-phosphate isomerase B: C7H62_1109.
- L-Selenocysteine <=> L-Alanine + Hydrogen selenide. L-Selenocysteine + Reduced acceptor <=> Hydrogen selenide + L-Alanine + Acceptor (R03599, EC 4.4.1.16). Catalysed by cysteine desulfurase / selenocysteine lyase: C7H62_0910.
- Glutaminyl-tRNA <=> L-Glutamine. ATP + L-Glutamine + tRNA(Gln) <=> AMP + Diphosphate + Glutaminyl-tRNA (R03652, EC 6.1.1.18). Catalysed by glutaminyl-tRNA synthetase: C7H62_1103.
- Phylloquinone <=> Phylloquinol. Phylloquinone + NADH + H+ <=> Phylloquinol + NAD+ (R03816, EC 1.6.5.2). Catalysed by NAD(P)H dehydrogenase (quinone): C7H62_2100.
- 3'-CMP <=> Cytidine. 3'-CMP + H2O <=> Cytidine + Orthophosphate (R02370, EC 3.1.3.6). Catalysed by 5'/3'-nucleotidase: C7H62_0697.
- 5-Hydroxyindoleacetaldehyde <=> 5-Hydroxyindoleacetate. 5-Hydroxyindoleacetaldehyde + NAD+ + H2O <=> 5-Hydroxyindoleacetate + H+ + NADH (R04903, EC 1.2.1.3). Catalysed by aldehyde dehydrogenase (NAD+): C7H62_2624.
- Se-Methyl-L-selenocysteine <=> Methaneselenol. Se-Methyl-L-selenocysteine + H2O <=> Pyruvate + Ammonia + Methaneselenol (R09366, EC 4.4.1.1). Catalysed by cystathionine gamma-lyase: C7H62_1251.
- L-Selenocystathionine <=> Selenohomocysteine. L-Selenocystathionine + H2O <=> Selenohomocysteine + Ammonia + Pyruvate (R04941, EC 4.4.1.13). Catalysed by cysteine-S-conjugate beta-lyase: C7H62_2057.
- Selenohomocysteine <=> L-Selenomethionine. Selenohomocysteine + 5-Methyltetrahydropteroyltri-L-glutamate <=> L-Selenomethionine + Tetrahydropteroyltri-L-glutamate (R09365, EC 2.1.1.13). Catalysed by 5-methyltetrahydrofolate--homocysteine methyltransferase: C7H62_0584, C7H62_0585.
- L-Selenomethionine <=> Methaneselenol. L-Selenomethionine + H2O <=> Methaneselenol + Ammonia + 2-Oxobutanoate (R04770, EC 4.4.1.1, 4.4.1.11). Catalysed by cystathionine gamma-lyase: C7H62_1251; methionine-gamma-lyase: C7H62_2650.
- L-Selenomethionine <=> Selenomethionyl-tRNA(Met). ATP + L-Selenomethionine + tRNA(Met) <=> AMP + Diphosphate + Selenomethionyl-tRNA(Met) (R04773, EC 6.1.1.10). Catalysed by methionyl-tRNA synthetase: C7H62_1317.
- Guanosine 3'-phosphate <=> Guanosine. Guanosine 3'-phosphate + H2O <=> Guanosine + Orthophosphate (R02148, EC 3.1.3.6). Catalysed by 5'/3'-nucleotidase: C7H62_0697.
- trans-3-Chloroacrylic acid <=> trans-3-Chloroallyl aldehyde. trans-3-Chloroallyl aldehyde + H2O <=> trans-3-Chloroacrylic acid + 2 H+ (R05237, EC 1.2.1.3). Catalysed by aldehyde dehydrogenase (NAD+): C7H62_2624.
- cis-3-Chloroacrylic acid <=> cis-3-Chloroallyl aldehyde. cis-3-Chloroallyl aldehyde + H2O <=> cis-3-Chloroacrylic acid + 2 H+ (R05238, EC 1.2.1.3). Catalysed by aldehyde dehydrogenase (NAD+): C7H62_2624.
- Chloroacetic acid <=> Chloroacetaldehyde. Chloroacetaldehyde + NAD+ + H2O <=> Chloroacetic acid + NADH + H+ (R05286, EC 1.2.1.3). Catalysed by aldehyde dehydrogenase (NAD+): C7H62_2624.
- L-Allothreonine <=> Glycine. L-Allothreonine <=> Glycine + Acetaldehyde (R06171, EC 4.1.2.48). Catalysed by threonine aldolase: C7H62_2559.
- (6Z,9Z,12Z)-Octadecatrienoic acid <=> Linoleate. Linoleate + 2 Reduced ferredoxin + Oxygen + 2 H+ <=> (6Z,9Z,12Z)-Octadecatrienoic acid + 2 Oxidized ferredoxin + 2 H2O (R07063, EC 1.14.19.46). Catalysed by sn-1 linoleoyl-lipid 6-desaturase: C7H62_0634.
- Linamarin <=> Acetone cyanohydrin. Linamarin + H2O <=> Acetone cyanohydrin + beta-D-Glucose (R10040, EC 3.2.1.21). Catalysed by beta-glucosidase: C7H62_0925, C7H62_2161.
- (S)-2-Aminobutanoate <=> 2-Oxobutanoate. (S)-2-Aminobutanoate + 2-Oxoglutarate <=> 2-Oxobutanoate + L-Glutamate (R10991, EC 2.6.1.42). Catalysed by branched-chain amino acid aminotransferase: C7H62_0043, C7H62_1804.
- gamma-L-Glutamyl-L-2-aminobutyrate <=> Ophthalmate. ATP + gamma-L-Glutamyl-L-2-aminobutyrate + Glycine <=> ADP + Orthophosphate + Ophthalmate (R10994, EC 6.3.2.3). Catalysed by glutathione synthase: C7H62_2417.
- H. pylori KDO2-lipid IVA <=> Stearoyl-KDO2-lipid IVA. Octadecanoyl-[acyl-carrier protein] + H. pylori KDO2-lipid IVA <=> Stearoyl-KDO2-lipid IVA + Acyl-carrier protein (R12193, EC 2.3.1.-). Catalysed by Kdo2-lipid IVA lauroyltransferase/acyltransferase: C7H62_2119.
- Daidzin <=> Daidzein. Daidzin + H2O <=> Daidzein + beta-D-Glucose (R13051, EC 3.2.1.21). Catalysed by beta-glucosidase: C7H62_0925, C7H62_2161.
- Acyl-[acyl-carrier protein] + Malonyl-[acyl-carrier protein] <=> 3-Oxoacyl-[acyl-carrier protein] + CO2 + Acyl-carrier protein (R02768, EC 2.3.1.179). Catalysed by 3-oxoacyl-[acyl-carrier-protein] synthase II: C7H62_1183.

[Other genes on the map]
- C7H62_2168: cytochrome c oxidase cbb3-type subunit III [K00406]
- C7H62_2167: cytochrome c oxidase cbb3-type subunit IV [K00407]
- C7H62_1028: F-type H+-transporting ATPase subunit a [K02108]
- C7H62_1026: F-type H+-transporting ATPase subunit b [K02109]
- C7H62_1027: F-type H+-transporting ATPase subunit c [K02110]
- C7H62_1024: ATP synthase alpha chain [K02111; EC 7.1.2.2, 7.2.2.1]
- C7H62_1272: ATP synthase beta chain [K02112; EC 7.1.2.2, 7.2.2.1]
- C7H62_1025: F-type H+-transporting ATPase subunit delta [K02113]
- C7H62_1271: F-type H+-transporting ATPase subunit epsilon [K02114]
- C7H62_1023: F-type H+-transporting ATPase subunit gamma [K02115]
- C7H62_0473: V/A-type H+/Na+-transporting ATPase subunit D [K02120]
- C7H62_1435: Alternative cytochrome c oxidase polypeptide CoxN [K02274; EC 7.1.1.9]
- C7H62_1434: Alternative cytochrome c oxidase polypeptide CoxM [K02275; EC 7.1.1.9]
- C7H62_1448: Alternative cytochrome c oxidase polypeptide CoxO [K02276; EC 7.1.1.9]
- C7H62_1449: Alternative cytochrome c oxidase polypeptide CoxP [K02276; EC 7.1.1.9]
- C7H62_1450: Putative subunit of Alternative cytochrome c oxidase [K02277; EC 7.1.1.9]
- C7H62_1067: O-antigen ligase [K02847; EC 2.4.99.26]
- C7H62_0668: Cell division protein FtsI [Peptidoglycan synthetase] [K03587; EC 3.4.16.4]
- C7H62_1144: Monofunctional biosynthetic peptidoglycan transglycosylase [K03814; EC 2.4.99.28]
- C7H62_2288: NADH dehydrogenase [K03885; EC 1.6.5.9]
- C7H62_1000: Monofunctional biosynthetic peptidoglycan transglycosylase [K05366; EC 2.4.99.28, 3.4.16.4]
- C7H62_1194: Multimodular transpeptidase-transglycosylase [K05367; EC 2.4.99.28]
- C7H62_1522: Peptidoglycan D,D-transpeptidase MrdA [K05515; EC 3.4.16.4]
- C7H62_2166: Cytochrome c oxidase (cbb3-type) subunit CcoN \/ Cytochrome c oxidase (cbb3-type) subunit CcoO [K15862; EC 7.1.1.9]
- C7H62_1886: enediyne biosynthesis protein E4 [K21162]

[Modules complete in this genome]
- Lysine biosynthesis, DAP aminotransferase pathway, aspartate => lysine (M00527)
- Valine/isoleucine biosynthesis, pyruvate => valine / 2-oxobutanoate => isoleucine (M00019)
- Serine biosynthesis, glycerate-3P => serine (M00020)
- Tryptophan biosynthesis, chorismate => tryptophan (M00023)
- C10-C20 isoprenoid biosynthesis, bacteria (M00364)
- Histidine biosynthesis, PRPP => histidine (M00026)
- Methionine degradation (M00035)
- De novo purine biosynthesis, PRPP + glutamine => IMP (M00048)
- Adenine ribonucleotide biosynthesis, IMP => ADP,ATP (M00049)
- Guanine ribonucleotide biosynthesis, IMP => GDP,GTP (M00050)
- Pyrimidine ribonucleotide biosynthesis, UMP => UDP/UTP,CDP/CTP (M00052)
- Cytochrome c oxidase, cbb3-type (M00156)
- Deoxyribonucleotide biosynthesis, ADP/GDP/CDP/UDP => dATP/dGTP/dCTP/dUTP (M00053)
- beta-Oxidation, acyl-CoA synthesis (M00086)
- CMP-KDO biosynthesis, ribulose-5P => CMP-KDO (M00063)
- Cysteine biosynthesis, homocysteine + serine => cysteine (M00338)
- Tryptophan metabolism, tryptophan => kynurenine => 2-aminomuconate (M00038)
- Histidine degradation, histidine => N-formiminoglutamate => glutamate (M00045)
- Citrate cycle, first carbon oxidation, oxaloacetate => 2-oxoglutarate (M00010)
- Citrate cycle, second carbon oxidation, 2-oxoglutarate => oxaloacetate (M00011)
- Glyoxylate cycle (M00012)
- Glycolysis, core module involving three-carbon compounds (M00002)
- Gluconeogenesis, oxaloacetate => fructose-6P (M00003)
- PRPP biosynthesis, ribose-5P => PRPP (M00005)
- Pentose phosphate pathway, non-oxidative phase, fructose-6P => ribose-5P (M00007)
- Citrate cycle (TCA cycle, Krebs cycle) (M00009)
- Proline biosynthesis, glutamate => proline (M00015)
- Threonine biosynthesis, aspartate => homoserine => threonine (M00018)
- Coenzyme A biosynthesis, pantothenate => CoA (M00120)
- Heme biosynthesis, plants and bacteria, glutamate => heme (M00121)
- Lycopene biosynthesis, geranylgeranyl-PP => lycopene (M00097)
- Assimilatory sulfate reduction, sulfate => H2S (M00176)
- Cytochrome c oxidase, prokaryotes (M00155)
- Glycine cleavage system (M00621)
- Isoleucine biosynthesis, threonine => 2-oxobutanoate => isoleucine (M00570)
- F-type ATPase, prokaryotes and chloroplasts (M00157)
- Leucine biosynthesis, 2-oxoisovalerate => 2-oxoisocaproate (M00432)
- Fatty acid biosynthesis, initiation (M00082)
- Fatty acid biosynthesis, elongation (M00083)
- CAM (Crassulacean acid metabolism), dark (M00168)
- Pyruvate oxidation, pyruvate => acetyl-CoA (M00307)
- Phosphatidylethanolamine (PE) biosynthesis, PA => PS => PE (M00093)
- dTDP-L-Rha biosynthesis, Glc-1P => dTDP-L-Rha (M00793)
- Glycogen biosynthesis, glucose-1P => glycogen/starch (M00854)
- Lipoic acid biosynthesis, plants and bacteria, octanoyl-ACP => dihydrolipoyl-E2/H (M00881)
- UDP-L-FucNAc biosynthesis, UDP-GlcNAc => UDP-L-FucNAc (M00923)
- Proline degradation, proline => glutamate (M00970)
- Proline metabolism (M00972)
- NAD biosynthesis, tryptophan => quinolinate => NAD (M00912)
- UDP-GalNAcA biosynthesis, UDP-GlcNAc => UDP-GalNAcA (M01036)
- Zeaxanthin biosynthesis, lycopene => beta-carotene => zeaxanthin (M01045)
- GDP-Man biosynthesis, Fru-6P => GDP-Man (M01000)

[Related pathways]
- Glycolysis / Gluconeogenesis; Citrate cycle (TCA cycle); Pentose phosphate pathway; Pentose and glucuronate interconversions; Fructose and mannose metabolism; Galactose metabolism; Ascorbate and aldarate metabolism; Fatty acid biosynthesis; Fatty acid degradation; Ubiquinone and other terpenoid-quinone biosynthesis; Oxidative phosphorylation; Arginine biosynthesis; Purine metabolism; Pyrimidine metabolism; Alanine, aspartate and glutamate metabolism; Glycine, serine and threonine metabolism; Monobactam biosynthesis; Cysteine and methionine metabolism; Valine, leucine and isoleucine degradation; Valine, leucine and isoleucine biosynthesis; Lysine biosynthesis; Lysine degradation; Arginine and proline metabolism; Carbapenem biosynthesis; Histidine metabolism; Tyrosine metabolism; Phenylalanine metabolism; Benzoate degradation; Tryptophan metabolism; Phenylalanine, tyrosine and tryptophan biosynthesis; Novobiocin biosynthesis; beta-Alanine metabolism; Taurine and hypotaurine metabolism; Selenocompound metabolism; Cyanoamino acid metabolism; D-Amino acid metabolism; Glutathione metabolism; Starch and sucrose metabolism; Amino sugar and nucleotide sugar metabolism; Streptomycin biosynthesis; Polyketide sugar unit biosynthesis; Acarbose and validamycin biosynthesis; Lipopolysaccharide biosynthesis; O-Antigen nucleotide sugar biosynthesis; Exopolysaccharide biosynthesis; Peptidoglycan biosynthesis; Teichoic acid biosynthesis; Glycerolipid metabolism; Glycerophospholipid metabolism; alpha-Linolenic acid metabolism; Pyruvate metabolism; Chloroalkane and chloroalkene degradation; Glyoxylate and dicarboxylate metabolism; Nitrotoluene degradation; Propanoate metabolism; Styrene degradation; Butanoate metabolism; C5-Branched dibasic acid metabolism; One carbon pool by folate; Methane metabolism; Carbon fixation by Calvin cycle; Other carbon fixation pathways; Thiamine metabolism; Riboflavin metabolism; Vitamin B6 metabolism; Nicotinate and nicotinamide metabolism; Pantothenate and CoA biosynthesis; Biotin metabolism; Lipoic acid metabolism; Folate biosynthesis; Porphyrin metabolism; Terpenoid backbone biosynthesis; Carotenoid biosynthesis; Pinene, camphor and geraniol degradation; Nitrogen metabolism; Sulfur metabolism; Degradation of flavonoids; Biosynthesis of various plant secondary metabolites
